# Cardiolipin Biosynthesis CL(22:5(4Z,7Z,10Z,13Z,16Z)/18:1(9Z)/20:2(11Z,14Z)/22:5(7Z,10Z,13Z,16Z,19Z)) (SMP0241342)

Organism: Homo sapiens
Category: Metabolite Pathway / Metabolic

## Summary
Cardiolipin (CL) is an important component of the inner mitochondrial membrane where it constitutes about 20% of the total lipid composition. It is essential for the optimal function of numerous enzymes that are involved in mitochondrial energy metabolism (Wikipedia). Cardiolipin biosynthesis occurs mainly in the mitochondria, but there also exists an alternative synthesis route for CDP-diacylglycerol that takes place in the endoplasmic reticulum. This second route may supplement this pathway. All membrane-localized enzymes are coloured dark green in the image. First, dihydroxyacetone phosphate (or glycerone phosphate) from glycolysis is used by the cytosolic enzyme glycerol-3-phosphate dehydrogenase [NAD(+)] to synthesize sn-glycerol 3-phosphate. Second, the mitochondrial outer membrane enzyme glycerol-3-phosphate acyltransferase esterifies an acyl-group to the sn-1 position of sn-glycerol 3-phosphate to form 1-acyl-sn-glycerol 3-phosphate (lysophosphatidic acid or LPA). Third, the enzyme 1-acyl-sn-glycerol-3-phosphate acyltransferase converts LPA into phosphatidic acid (PA or 1,2-diacyl-sn-glycerol 3-phosphate) by esterifying an acyl-group to the sn-2 position of the glycerol backbone. PA is then transferred to the inner mitochondrial membrane to continue cardiolipin synthesis. Fourth, magnesium-dependent phosphatidate cytidylyltransferase catalyzes the conversion of PA into CDP-diacylglycerol. Fifth, CDP-diacylglycerol--glycerol-3-phosphate 3-phosphatidyltransferase synthesizes phosphatidylglycerophosphate (PGP). Sixth, phosphatidylglycerophosphatase and protein-tyrosine phosphatase dephosphorylates PGP to form phosphatidylglycerol (PG). Last, cardiolipin synthase catalyzes the synthesis of cardiolipin by transferring a phosphatidyl group from a second CDP-diacylglycerol to PG. It requires a divalent metal cation cofactor.

## Reactions among these elements
1. Dihydroxyacetone phosphate + NADH => Glycerol 3-phosphate + NAD; catalyst: Glycerol-3-phosphate dehydrogenase [NAD(+)], cytoplasmic (GPD1)
2. Osbondoyl-CoA + Glycerol 3-phosphate => Coenzyme A + LysoPA(22:5(4Z,7Z,10Z,13Z,16Z)/0:0); catalyst: Glycerol-3-phosphate acyltransferase (GPAM)
3. LysoPA(22:5(4Z,7Z,10Z,13Z,16Z)/0:0) + Oleoyl-CoA => PA(22:5(4Z,7Z,10Z,13Z,16Z)/18:1(9Z)) + Coenzyme A; catalyst: 1-Acyl-sn-glycerol-3-phosphate acyltransferase epsilon (AGPAT5)
4. Cytidine triphosphate + PA(22:5(4Z,7Z,10Z,13Z,16Z)/18:1(9Z)) => Pyrophosphate + CDP-DG(22:5(4Z,7Z,10Z,13Z,16Z)/18:1(9Z)); catalyst: Phosphatidate cytidylyltransferase 2 (CDS2)
5. CDP-DG(22:5(4Z,7Z,10Z,13Z,16Z)/18:1(9Z)) + Glycerol 3-phosphate => PGP(22:5(4Z,7Z,10Z,13Z,16Z)/18:1(9Z)) + Cytidine monophosphate; catalyst: CDP-diacylglycerol--glycerol-3-phosphate 3-phosphatidyltransferase, mitochondrial (PGS1)

## Proteins
Glycerol-3-phosphate dehydrogenase [NAD(+)], cytoplasmic (GPD1, P21695); 1-Acyl-sn-glycerol-3-phosphate acyltransferase epsilon (AGPAT5, Q9NUQ2); Phosphatidate cytidylyltransferase 2 (CDS2, O95674); CDP-diacylglycerol--glycerol-3-phosphate 3-phosphatidyltransferase, mitochondrial (PGS1, Q32NB8); Phosphatidylglycerophosphatase and protein-tyrosine phosphatase 1 (PTPMT1, Q8WUK0); Cardiolipin synthase (CRLS1, Q9UJA2); Glycerol-3-phosphate acyltransferase

## Genes in the diagram
GPAM

## Metabolites
CDP-DG(22:5(4Z,7Z,10Z,13Z,16Z)/18:1(9Z)); Coenzyme A; Cytidine monophosphate; Cytidine triphosphate; Dihydroxyacetone phosphate; Glycerol 3-phosphate; Hydrogen Ion; LysoPA(22:5(4Z,7Z,10Z,13Z,16Z)/0:0); NAD; NADH; Oleoyl-CoA; Osbondoyl-CoA; PA(22:5(4Z,7Z,10Z,13Z,16Z)/18:1(9Z)); PG(16:0/16:0); PGP(22:5(4Z,7Z,10Z,13Z,16Z)/18:1(9Z)); Phosphate; Pyrophosphate; Water

## References
PMID 16678169, PMID 21173190, PMID 22409430, PMID 18238778, PMID 16460752, PMID 24549054, PMID 7772607, PMID 14702039, PMID 17974005